Metabolic pathways - Salmo salar (Atlantic salmon) (part 8 of 14)
KEGG pathway sasa01100
Organism: Salmo salar (Atlantic salmon) (Eukaryotes > Animals > Fishes > other Teleostei)
Derived from the reference map by orthology, which does not show that the pathway is active here.

Further reactions
Acetaldehyde <=> Acetate. Acetaldehyde + NADP+ + H2O <=> Acetate + NADPH + H+ (R00711, EC 1.2.1.5). Catalysed by aldehyde dehydrogenase (NAD(P)+): aldh3b4, 106593955, 106596374, 106596420, 106601716, 106606760, 106606778.
Pyruvate <=> (R)-Lactate. (R)-Lactate + 2 Ferricytochrome c <=> Pyruvate + 2 Ferrocytochrome c + 2 H+ (R00197, EC 1.1.2.4). Catalysed by D-lactate dehydrogenase (cytochrome): ldhd (106560922).
Acetyl phosphate <=> Acetate. Acetyl phosphate + H2O <=> Acetate + Orthophosphate (R00317, EC 3.6.1.7). Catalysed by acylphosphatase: acyp2 (100196119), 106608078, acyp1 (106611042).
Pyruvate <=> Acetyl-CoA. Pyruvate + CoA + NAD+ <=> Acetyl-CoA + CO2 + NADH + H+ (R00209, EC 1.2.1.104). Catalysed by pyruvate dehydrogenase E1 component subunit alpha: pdha1a (106563586), 106579465, 106590467, ODPA (106603064); pyruvate dehydrogenase E1 component subunit beta: ODPB (106566255), pdhb (106583814), 106593429; dihydrolipoyl dehydrogenase: DLDH; pyruvate dehydrogenase E2 component (dihydrolipoyllysine-residue acetyltransferase): 106563967, dlat (106604067).
Pyruvate <=> (S)-Lactate. (S)-Lactate + NAD+ <=> Pyruvate + NADH + H+ (R00703, EC 1.1.1.27). Catalysed by L-lactate dehydrogenase: ldha (100194556), ldhb (100195468), 106561670, 106573043, ldhbb (106573069), LDHB (106609123).
Pyruvate <=> L-Cysteine. L-Cysteine + H2O <=> Hydrogen sulfide + Pyruvate + Ammonia (R00782, EC 4.4.1.1, 4.4.1.13). Catalysed by kynurenine---oxoglutarate transaminase / cysteine-S-conjugate beta-lyase / glutamine---phenylpyruvate transaminase: kat3, kyat1; cystathionine gamma-lyase: cgl, 106573862.
L-Cystine <=> Thiocysteine. L-Cystine + H2O <=> Pyruvate + Ammonia + Thiocysteine (R02408, EC 4.4.1.1, 4.4.1.13). Catalysed by kynurenine---oxoglutarate transaminase / cysteine-S-conjugate beta-lyase / glutamine---phenylpyruvate transaminase: kat3, kyat1; cystathionine gamma-lyase: cgl, 106573862.
L-Cysteate <=> 3-Sulfopyruvate. L-Cysteate + 2-Oxoglutarate <=> 3-Sulfopyruvate + L-Glutamate (R02433, EC 2.6.1.1). Catalysed by aspartate aminotransferase, cytoplasmic: got1, 106564367, got1l1, 106589763, 106591329; aspartate aminotransferase, mitochondrial: AATM.
Pyruvate <=> Mercaptopyruvate. Mercaptopyruvate + Thioredoxin <=> Hydrogen sulfide + Pyruvate + Thioredoxin disulfide (R03105, EC 2.8.1.2). Catalysed by thiosulfate/3-mercaptopyruvate sulfurtransferase: 106564391, 106590923, 106600884, 106600885.
Mercaptopyruvate <=> L-Cysteine. L-Cysteine + 2-Oxoglutarate <=> Mercaptopyruvate + L-Glutamate (R00895, EC 2.6.1.3). Catalysed by cysteine transaminase: cisd1 (106578835), cisd1 (106589936), zgc:110843 (106604402).
3-Sulfinylpyruvate <=> 3-Sulfino-L-alanine. 3-Sulfino-L-alanine + 2-Oxoglutarate <=> 3-Sulfinylpyruvate + L-Glutamate (R02619, EC 2.6.1.1). Catalysed by aspartate aminotransferase, cytoplasmic: got1, 106564367, got1l1, 106589763, 106591329; aspartate aminotransferase, mitochondrial: AATM.
3-Sulfino-L-alanine <=> L-Cysteine. L-Cysteine + Oxygen <=> 3-Sulfino-L-alanine (R00893, EC 1.13.11.20). Catalysed by cysteine dioxygenase: cdo1 (100196492), 106580183.
L-Cysteine + [Enzyme]-cysteine <=> [Enzyme]-S-sulfanylcysteine. [Enzyme]-cysteine + L-Cysteine <=> [Enzyme]-S-sulfanylcysteine + L-Alanine (R07460, EC 2.8.1.7). Catalysed by cysteine desulfurase: nfs1 (106582640).
3-Sulfino-L-alanine <=> Hypotaurine. 3-Sulfino-L-alanine <=> Hypotaurine + CO2 (R02466, EC 4.1.1.15, 4.1.1.29). Catalysed by glutamate decarboxylase: gad3, 106569274, 106569508, 106581773, gad1a, gad2, 106600054; sulfinoalanine decarboxylase / aspartate 1-decarboxylase: gadl1, 106576775, 106594092, 106605019.
Taurine <=> L-Cysteate. L-Cysteate <=> Taurine + CO2 (R01682, EC 4.1.1.15, 4.1.1.29). Catalysed by glutamate decarboxylase: gad3, 106569274, 106569508, 106581773, gad1a, gad2, 106600054; sulfinoalanine decarboxylase / aspartate 1-decarboxylase: gadl1, 106576775, 106594092, 106605019.
Hypotaurine <=> Taurine. Hypotaurine + NADPH + H+ + Oxygen <=> Taurine + NADP+ + H2O (R12959, EC 1.8.1.-). Catalysed by dimethylaniline monooxygenase (N-oxide forming) / hypotaurine monooxygenase: fmo5 (100194766), 106584275, 106584276, 106613965, 106613967.
Mercaptopyruvate <=> L-Cysteine. L-Cysteine + 2-Oxoglutarate <=> Mercaptopyruvate + Glutamate (R00896, EC 2.6.1.1). Catalysed by aspartate aminotransferase, cytoplasmic: got1, 106564367, got1l1, 106589763, 106591329; aspartate aminotransferase, mitochondrial: AATM.
Phosphoenolpyruvate <=> Pyruvate. Nucleoside triphosphate + Pyruvate <=> NDP + Phosphoenolpyruvate (R02320, EC 2.7.1.40). Catalysed by pyruvate kinase: kpyk, pk, KPYK, 106594812.
Oxaloacetate <=> L-Aspartate. L-Aspartate + H2O + Oxygen <=> Oxaloacetate + Ammonia + Hydrogen peroxide (R00357, EC 1.4.3.2). Catalysed by L-amino-acid oxidase: 106561133, 106580948, il4i1.
2-Oxoglutarate <=> Succinyl-CoA. 2-Oxoglutarate + CoA + NAD+ <=> Succinyl-CoA + CO2 + NADH + H+ (R08549, EC 1.2.1.105). Catalysed by 2-oxoglutarate dehydrogenase E1 component: ogdhb, 106580202, ogdha; dihydrolipoyl dehydrogenase: DLDH; 2-oxoglutarate dehydrogenase E2 component (dihydrolipoamide succinyltransferase): 106571041, 106590001, 106608299, dlst.
D-Glutamate <=> D-Glutamine. D-Glutamine + H2O <=> D-Glutamate + Ammonia (R01579, EC 3.5.1.2). Catalysed by glutaminase: glsl, 106566158, 106566711, gls2a, 106574285, 106575215, 106583705, 106586143.
D-Glutamate <=> 5-Oxo-D-proline. D-Glutamate <=> 5-Oxo-D-proline + H2O (R01583, EC 4.2.1.48). Catalysed by D-glutamate cyclase: dglucy (106611165).
trans,trans-Farnesyl diphosphate <=> Squalene. 2 trans,trans-Farnesyl diphosphate + NADPH + H+ <=> Squalene + 2 Diphosphate + NADP+ (R06223, EC 2.5.1.21). Catalysed by farnesyl-diphosphate farnesyltransferase: fdft1.
Lanosterol <=> 4,4-Dimethyl-5alpha-cholesta-8,14,24-trien-3beta-ol. Lanosterol + 6 Reduced ferredoxin + 6 H+ + 3 Oxygen <=> 4,4-Dimethyl-5alpha-cholesta-8,14,24-trien-3beta-ol + Formate + 6 Oxidized ferredoxin + 4 H2O (R12323, EC 1.14.15.36). Catalysed by sterol 14alpha-demethylase: 106570209, 106588568.
Zymosterol <=> 5alpha-Cholesta-7,24-dien-3beta-ol (R04804, EC 5.3.3.5). Catalysed by cholestenol Delta-isomerase: ebp, 106591920.
Desmosterol <=> Cholesterol. Cholesterol + NADP+ <=> Desmosterol + H+ + NADPH (R01457, EC 1.3.1.72). Catalysed by Delta24-sterol reductase: 106560235, dhcr24.
7-Dehydrodesmosterol <=> 7-Dehydrocholesterol. 7-Dehydrodesmosterol + NADPH + H+ <=> 7-Dehydrocholesterol + NADP+ (R07507, EC 1.3.1.72). Catalysed by Delta24-sterol reductase: 106560235, dhcr24.
Lathosterol <=> 5alpha-Cholesta-7,24-dien-3beta-ol. Lathosterol + NADP+ <=> 5alpha-Cholesta-7,24-dien-3beta-ol + NADPH + H+ (R05703, EC 1.3.1.72). Catalysed by Delta24-sterol reductase: 106560235, dhcr24.
2-Methylpropanoyl-CoA <=> 2-Methylprop-2-enoyl-CoA. 2-Methylpropanoyl-CoA + Acceptor <=> 2-Methylprop-2-enoyl-CoA + Reduced acceptor (R02661, EC 1.3.8.1, 1.3.8.5, 1.3.8.7, 1.3.99.-). Catalysed by butyryl-CoA dehydrogenase: 106563087, acads; acyl-CoA dehydrogenase: acadm; short-chain 2-methylacyl-CoA dehydrogenase: 106575476, 106577431; isobutyryl-CoA dehydrogenase: acad8 (106581147), 106613017.
2-Methylprop-2-enoyl-CoA <=> (S)-3-Hydroxyisobutyryl-CoA. 2-Methylprop-2-enoyl-CoA + H2O <=> (S)-3-Hydroxyisobutyryl-CoA (R04224, EC 4.2.1.17). Catalysed by enoyl-CoA hydratase: echs1; enoyl-CoA hydratase / 3-hydroxyacyl-CoA dehydrogenase / 3,2-trans-enoyl-CoA isomerase: ehhadh; enoyl-CoA hydratase / long-chain 3-hydroxyacyl-CoA dehydrogenase: 106603767, ECHA.
(S)-3-Hydroxyisobutyryl-CoA <=> (S)-3-Hydroxyisobutyrate. (S)-3-Hydroxyisobutyryl-CoA + H2O <=> CoA + (S)-3-Hydroxyisobutyrate (R05064, EC 3.1.2.4). Catalysed by 3-hydroxyisobutyryl-CoA hydrolase: hibch.
(S)-3-Hydroxyisobutyrate <=> (S)-Methylmalonate semialdehyde. (S)-3-Hydroxyisobutyrate + NAD+ <=> (S)-Methylmalonate semialdehyde + NADH + H+ (R05066, EC 1.1.1.31). Catalysed by 3-hydroxyisobutyrate dehydrogenase: hibadha (106570522), 3HIDH (106574493), 106596865, 3HIDH (106596912).
(S)-Methylmalonate semialdehyde <=> Propanoyl-CoA. (S)-Methylmalonate semialdehyde + CoA + NAD+ <=> Propanoyl-CoA + CO2 + NADH + H+ (R00935, EC 1.2.1.27). Catalysed by malonate-semialdehyde dehydrogenase (acetylating) / methylmalonate-semialdehyde dehydrogenase: mmsa, 106571571, aldh6a1.
(S)-Methylmalonate semialdehyde <=> Methylmalonate. (S)-Methylmalonate semialdehyde + NAD+ + H2O <=> Methylmalonate + NADH + H+ (R03869, EC 1.2.1.3). Catalysed by aldehyde dehydrogenase (NAD+): al3a2, aldh3a2, ALDH2, 106581512, aldh16a1, aldh3a2b, 106605645, 106613311; aldehyde dehydrogenase family 9 member A1: aldh9a1a.1; aldehyde dehydrogenase family 7 member A1: aldh7a1.
(S)-Methylmalonate semialdehyde <=> Methylmalonate. Methylmalonate + Hydrogen peroxide <=> (S)-Methylmalonate semialdehyde + Oxygen + H2O (R03871, EC 1.2.3.1). Catalysed by aldehyde oxidase: aox5, aox6.
(S)-Methylmalonate semialdehyde <=> L-3-Aminoisobutanoate. L-3-Aminoisobutanoate + 2-Oxoglutarate <=> (S)-Methylmalonate semialdehyde + L-Glutamate (R04188, EC 2.6.1.22). Catalysed by 4-aminobutyrate aminotransferase / (S)-3-amino-2-methylpropionate transaminase: GABT, 106591689, abat.
2-Methylpropanoyl-CoA <=> [Dihydrolipoyllysine-residue (2-methylpropanoyl)transferase] S-(2-methylpropanoyl)dihydrolipoyllysine. 2-Methylpropanoyl-CoA + Enzyme N6-(dihydrolipoyl)lysine <=> CoA + [Dihydrolipoyllysine-residue (2-methylpropanoyl)transferase] S-(2-methylpropanoyl)dihydrolipoyllysine (R02662, EC 2.3.1.168). Catalysed by 2-oxoisovalerate dehydrogenase E2 component (dihydrolipoyl transacylase): dbt, 106613594.
(9Z,12Z,15Z)-Octadecatrienoic acid <=> Phosphatidylcholine. Phosphatidylcholine + H2O <=> 1-Acyl-sn-glycero-3-phosphocholine + (9Z,12Z,15Z)-Octadecatrienoic acid (R07859, EC 3.1.1.4). Catalysed by secretory phospholipase A2: 106563359, 106564098, PG12B (106564939), pla2g3 (106568300), pla2g12b (106578797), 106579941, proca1 (106581195), 106585295, pla2g1b (106585490), 106585491, PG12B (106588082), 106593742, pla2g10 (106601151), PG12A (106602299), 106607234, PG12A (106610304), 106610307, 106612799; phospholipase B1, membrane-associated: 106571632, si:dkey-177p2.18 (106571734), 106608185; cytosolic phospholipase A2: pla2g4ab (106560559), pla2g4f.1 (106576937), 106577820, 106577823, 106577847, 106583972, 106599096; calcium-independent phospholipase A2: pla2g6 (106591452); HRAS-like suppressor 3: 106563468, TIG3 (106604378), 106604379, 106604416, TIG3 (106612085).
Phosphatidylcholine <=> Phosphatidate. Phosphatidylcholine + H2O <=> Phosphatidate + Choline (R01310, EC 3.1.4.4). Catalysed by phospholipase D1/2: 106567877, 106574566, pld1 (106578373), 106586037, 106603602; phospholipase D3/4: pld3 (106580745), 106583826, 106610861, 106612700.
Phosphatidylcholine <=> Phosphatidylserine. Phosphatidylcholine + L-Serine <=> Phosphatidylserine + Choline (R07377). Catalysed by phosphatidylserine synthase 1: 106570478, 106588913, 106590970, 106595791.
(9Z,12Z,15Z)-Octadecatrienoic acid <=> Phosphatidylcholine. Phosphatidylcholine + H2O <=> 2-Acyl-sn-glycero-3-phosphocholine + (9Z,12Z,15Z)-Octadecatrienoic acid (R07860, EC 3.1.1.32). Catalysed by HRAS-like suppressor 3: 106563468, TIG3, 106604379, 106604416.
Phenylpyruvate <=> 2-Hydroxyphenylacetate. Phenylpyruvate + Oxygen <=> 2-Hydroxyphenylacetate + CO2 (R01372, EC 1.13.11.27). Catalysed by 4-hydroxyphenylpyruvate dioxygenase: hpda, 106579929, 106585509.
Phenylpyruvate <=> 2-Hydroxy-3-phenylpropenoate (R01378, EC 5.3.2.1). Catalysed by phenylpyruvate tautomerase: mif (100136498), mif (100196518).
L-Phenylalanine <=> Phenylpyruvate. L-Phenylalanine + H2O + Oxygen <=> Phenylpyruvate + Ammonia + Hydrogen peroxide (R00689, EC 1.4.3.2). Catalysed by L-amino-acid oxidase: 106561133, 106580948, il4i1.
Phenylacetic acid <=> Phenylacetaldehyde. Phenylacetaldehyde + NAD+ + H2O <=> Phenylacetic acid + NADH + H+ (R02536, EC 1.2.1.5). Catalysed by aldehyde dehydrogenase (NAD(P)+): aldh3b4, 106593955, 106596374, 106596420, 106601716, 106606760, 106606778.
Phenylacetic acid <=> Phenylacetaldehyde. Phenylacetaldehyde + NADP+ + H2O <=> Phenylacetic acid + NADPH + H+ (R02537, EC 1.2.1.5). Catalysed by aldehyde dehydrogenase (NAD(P)+): aldh3b4, 106593955, 106596374, 106596420, 106601716, 106606760, 106606778.
3-Fumarylpyruvate <=> Fumarate + Pyruvate. 3-Fumarylpyruvate + H2O <=> Fumarate + Pyruvate (R01085, EC 3.7.1.5). Catalysed by acylpyruvate hydrolase: fahd1 (100195916), 106592728, 106601652.
Gentisate aldehyde <=> 2,5-Dihydroxybenzoate. 2,5-Dihydroxybenzoate + Hydrogen peroxide <=> Gentisate aldehyde + Oxygen + H2O (R02657, EC 1.2.3.1). Catalysed by aldehyde oxidase: aox5, aox6.
L-Phenylalanine <=> Phenethylamine. L-Phenylalanine <=> Phenethylamine + CO2 (R00699, EC 4.1.1.28). Catalysed by aromatic-L-amino-acid/L-tryptophan decarboxylase: 106579919, ddc.
L-Phenylalanine <=> L-Tyrosine. Tetrahydrobiopterin + L-Phenylalanine + Oxygen <=> Dihydrobiopterin + L-Tyrosine + H2O (R01795, EC 1.14.16.1). Catalysed by phenylalanine-4-hydroxylase: 106576281, 106609449.
L-Tyrosine + 3,4-Dihydroxy-L-phenylalanine <=> Dopaquinone. 3,4-Dihydroxy-L-phenylalanine + L-Tyrosine + Oxygen <=> Dopaquinone + 3,4-Dihydroxy-L-phenylalanine + H2O (R02078, EC 1.14.18.1). Catalysed by tyrosinase: tyr, 106569882, 106588324.
3-(4-Hydroxyphenyl)pyruvate <=> 2-Hydroxy-3-(4-hydroxyphenyl)propenoate (R03342, EC 5.3.2.1). Catalysed by phenylpyruvate tautomerase: mif.
4-Hydroxyphenylacetaldehyde <=> 4-Hydroxyphenylacetate. 4-Hydroxyphenylacetaldehyde + NAD+ + H2O <=> 4-Hydroxyphenylacetate + NADH + H+ (R02695, EC 1.2.1.5). Catalysed by aldehyde dehydrogenase (NAD(P)+): aldh3b4, 106593955, 106596374, 106596420, 106601716, 106606760, 106606778.
4-Hydroxyphenylacetaldehyde <=> 4-Hydroxyphenylacetate. 4-Hydroxyphenylacetaldehyde + NADP+ + H2O <=> 4-Hydroxyphenylacetate + NADPH + H+ (R02697, EC 1.2.1.5). Catalysed by aldehyde dehydrogenase (NAD(P)+): aldh3b4, 106593955, 106596374, 106596420, 106601716, 106606760, 106606778.
Mandelonitrile <=> Prunasin. Prunasin + H2O <=> Mandelonitrile + D-Glucose (R02558, EC 3.2.1.21). Catalysed by beta-glucosidase: gba3 (106577614).
Prunasin <=> Amygdalin. Prunasin + D-Glucose <=> Amygdalin + H2O (R02985, EC 3.2.1.21). Catalysed by beta-glucosidase: gba3.
Quercetin <=> Isoquercitrin. Isoquercitrin + H2O <=> Quercetin + beta-D-Glucose (R13065, EC 3.2.1.21). Catalysed by beta-glucosidase: gba3.
4-Coumaryl alcohol <=> p-Hydroxyphenyl lignin (R04007, EC 1.11.1.7). Catalysed by peroxiredoxin 6: prdx6 (106569414), prdx6 (106584278).
Coniferyl alcohol <=> Guaiacyl lignin (R02596, EC 1.11.1.7). Catalysed by peroxiredoxin 6: prdx6.
Sinapyl alcohol <=> Syringyl lignin (R03919, EC 1.11.1.7). Catalysed by peroxiredoxin 6: prdx6.
cis-Aconitate <=> Itaconate. cis-Aconitate <=> Itaconate + CO2 (R02243, EC 4.1.1.6). Catalysed by aconitate decarboxylase: 106581286, acod1 (106581616), irg1l (106591804).
Citrate <=> beta-Citryl-L-glutamate. ATP + Citrate + L-Glutamate <=> ADP + Orthophosphate + beta-Citryl-L-glutamate (R10677, EC 6.3.1.17). Catalysed by beta-citrylglutamate/N-acetylaspartylglutamate synthase: 106567384, 106572158.
3-Phospho-D-glyceroyl phosphate <=> 2,3-Bisphospho-D-glycerate (R01662, EC 5.4.2.4). Catalysed by bisphosphoglycerate/phosphoglycerate mutase: pmge, 106561646.
2,3-Bisphospho-D-glycerate <=> 3-Phospho-D-glycerate. 2,3-Bisphospho-D-glycerate + Protein histidine <=> 3-Phospho-D-glycerate + Protein N(tau)-phospho-L-histidine (R01516, EC 5.4.2.11). Catalysed by bisphosphoglycerate/phosphoglycerate mutase: pmge, 106561646.
2,3-Bisphospho-D-glycerate <=> 2-Phospho-D-glycerate. 2,3-Bisphospho-D-glycerate + H2O <=> 2-Phospho-D-glycerate + Orthophosphate (R09532, EC 3.1.3.80). Catalysed by multiple inositol-polyphosphate phosphatase / 2,3-bisphosphoglycerate 3-phosphatase: 106577007, minpp1b (106578953), 106589393.
D-Ribulose 5-phosphate <=> D-Ribulose. ATP + D-Ribulose <=> ADP + D-Ribulose 5-phosphate (R01526, EC 2.7.1.47). Catalysed by D-ribulokinase: fggy (100195157).
GTP <=> GMP. GTP + H2O <=> GMP + Diphosphate (R00426, EC 3.6.1.9). Catalysed by ectonucleotide pyrophosphatase/phosphodiesterase family member 1/3: enpp3, enpp1, 106588363.
GMP <=> GDP. GDP + H2O <=> GMP + Orthophosphate (R00328, EC 3.6.1.5, 3.6.1.6). Catalysed by apyrase: 106565347, entpd1, 106579923, 106583547, 106592522, 106605417; ectonucleoside triphosphate diphosphohydrolase 5/6: enp6 (100196687), 106571572, entpd6 (106576718), entpd5 (106592979), 106608092, 106611031; soluble calcium-activated nucleotidase 1: cant1 (100195480), 106564354, 106591143, 106592000, 106606400, 106606402; ectonucleoside triphosphate diphosphohydrolase 4: 106579862, 106585564.
GDP <=> GTP. GTP + H2O <=> GDP + Orthophosphate (R00335, EC 3.6.1.5). Catalysed by apyrase: 106565347, entpd1, 106579923, 106583547, 106592522, 106605417.
Guanosine 3'-diphosphate 5'-triphosphate <=> Guanosine 3',5'-bis(diphosphate). Guanosine 3'-diphosphate 5'-triphosphate + H2O <=> Guanosine 3',5'-bis(diphosphate) + Orthophosphate (R03409, EC 3.6.1.11). Catalysed by exopolyphosphatase: 106569907, 106574077, 106588342, prune1 (106606071).
Guanosine 3',5'-bis(diphosphate) <=> GDP. Guanosine 3',5'-bis(diphosphate) + H2O <=> GDP + Diphosphate (R00336, EC 3.1.7.2). Catalysed by guanosine-3',5'-bis(diphosphate) 3'-pyrophosphohydrolase: hddc3 (106562627), HDDC3 (106587628), 106587812.
GDP <=> GTP. GTP + Pyruvate <=> GDP + Phosphoenolpyruvate (R00430, EC 2.7.1.40). Catalysed by pyruvate kinase: kpyk, pk, KPYK, 106594812.
GTP <=> 3',5'-Cyclic GMP. GTP <=> 3',5'-Cyclic GMP + Diphosphate (R00434, EC 4.6.1.1, 4.6.1.2). Catalysed by guanylate cyclase, other: 106580947, 106604839, 106605334; adenylate cyclase 1: 106560395, 106569164, 106584068, 106599721; adenylate cyclase 2: 106570343, adcy2b (106588693); adenylate cyclase 3: 106584132, 106605024, 106607897; adenylate cyclase 4: 106608969; adenylate cyclase 5: adcy5 (106582348), 106586396; adenylate cyclase 6: 106566714, 106567013, adcy6a (106571946), 106572701; adenylate cyclase 7: 106562384, 106587576; adenylate cyclase 8: adcy8 (106568630), si:ch211-132f19.7 (106611404); adenylate cyclase 9: 106564461, 106564466, 106590289, 106590466, 106601887, 106601890, adcy9 (106606489); adenylate cyclase 10: adcy10 (106575294); guanylate cyclase soluble subunit alpha: 106581392, 106591258, 106602731, 106610008, gucy1a2 (106613184); guanylate cyclase soluble subunit beta: gucy1b2 (106575503), gucy1b1 (106602732), 106610009, 106612451; heat-stable enterotoxin receptor: 106589536, 106601233, 106607156, 106609363; guanylate cyclase 2D/E: 106567882, gucy2d (106603596); guanylate cyclase 2F: 106563675, 106581277, 106613073; atrial natriuretic peptide receptor 1: 106569878, 106580330, 106588322, 106605459; atrial natriuretic peptide receptor 2: npr2 (106563312), 106566722, 106613447; guanylate cyclase 2G: gucy2g (106579347).
3',5'-Cyclic GMP <=> GMP. 3',5'-Cyclic GMP + H2O <=> GMP (R01234, EC 3.1.4.17, 3.1.4.35). Catalysed by rod cGMP-specific 3',5'-cyclic phosphodiesterase subunit alpha: pde6a (106611924); cGMP-inhibited 3',5'-cyclic phosphodiesterase B: 106562335, pde3b (106587530); dual 3',5'-cyclic-AMP and -GMP phosphodiesterase 11: 106573285, pde11a (106586250), 106591748, 106595745, 106598426; calcium/calmodulin-dependent 3',5'-cyclic nucleotide phosphodiesterase: 106566161, pde1ca (106578516), 106582264, 106583711, 106586468, 106596054; rod cGMP-specific 3',5'-cyclic phosphodiesterase subunit beta: 106563547, 106568151; cone cGMP-specific 3',5'-cyclic phosphodiesterase subunit alpha': 106578975, 106589370; retinal rod rhodopsin-sensitive cGMP 3',5'-cyclic phosphodiesterase subunit delta: pde6d (100286589), pde6d (106560579); retinal rod rhodopsin-sensitive cGMP 3',5'-cyclic phosphodiesterase subunit gamma: cnrg (100196812), pde6ha (106589281), pde6gb (106611926); retinal cone rhodopsin-sensitive cGMP 3',5'-cyclic phosphodiesterase subunit gamma: CNRG (106601202), 106607098; high affinity cGMP-specific 3',5'-cyclic phosphodiesterase 9: 106581900, 106586425, pde9a (106586845), pde9ab (106603739), 106612467; cGMP-specific 3',5'-cyclic phosphodiesterase: 106577501, 106608572; cGMP-dependent 3',5'-cyclic phosphodiesterase: pde2a (106567843), 106581426, 106603240, 106613237; cAMP and cAMP-inhibited cGMP 3',5'-cyclic phosphodiesterase 10: pde10a (106578799), 106589947, pde10a (106592606); cGMP-inhibited 3',5'-cyclic phosphodiesterase A: 106561697, pde3a (106576121), 106609188.
Guanine <=> GMP. GMP + Diphosphate <=> Guanine + 5-Phospho-alpha-D-ribose 1-diphosphate (R01229, EC 2.4.2.8). Catalysed by hypoxanthine phosphoribosyltransferase: 106561348, 106573384, hprt1 (106612046).
Xanthine <=> Xanthosine 5'-phosphate. Xanthosine 5'-phosphate + Diphosphate <=> Xanthine + 5-Phospho-alpha-D-ribose 1-diphosphate (R02142, EC 2.4.2.8). Catalysed by hypoxanthine phosphoribosyltransferase: 106561348, 106573384, hprt1.
Xanthosine 5'-phosphate <=> Xanthosine. Xanthosine 5'-phosphate + H2O <=> Xanthosine + Orthophosphate (R02719, EC 3.1.3.5). Catalysed by 5'-nucleotidase: 5ntc, 5nt1a, 106561018, 106571658, nt5c2a, nt5m, 106580683, 106580708, 106585206, nt5c2b, 106588790, 106589086, 106608203, 106608205, 106610886; 5'-nucleotidase: 106565054, nt5e.
Xanthosine <=> Xanthine. Xanthosine + Orthophosphate <=> Xanthine + alpha-D-Ribose 1-phosphate (R02297, EC 2.4.2.1). Catalysed by purine-nucleoside phosphorylase: 106561105, 106562242, 106565393, 106569594, pnp6, 106578021, 106583311, pnp4b, 106608992.
1,7-Dimethylxanthine <=> 5-Acetylamino-6-formylamino-3-methyluracil (R07940, EC 2.3.1.5). Catalysed by arylamine N-acetyltransferase: ARY1 (106562381), ARY1 (106587573).
1,7-Dimethylxanthine <=> 1,7-Dimethyluric acid. 1,7-Dimethylxanthine + Oxygen + H2O <=> 1,7-Dimethyluric acid + Hydrogen peroxide (R07977, EC 1.17.3.2). Catalysed by xanthine dehydrogenase/oxidase: xdh.
dGTP <=> dGMP. dGTP + H2O <=> dGMP + Diphosphate (R01855, EC 3.6.1.-). Catalysed by XTP/dITP diphosphohydrolase: itpa (100196134).
Deoxyguanosine <=> dGMP. ATP + Deoxyguanosine <=> ADP + dGMP (R01967, EC 2.7.1.113). Catalysed by deoxycitidine/deoxyadenosine/deoxyguanosine kinase: dck (100196160), zgc:110540 (106603918); deoxyguanosine kinase: dguok (106580337).
Deoxyguanosine <=> dGMP. dGMP + H2O <=> Deoxyguanosine + Orthophosphate (R01968, EC 3.1.3.5, 3.1.3.89). Catalysed by 5'-nucleotidase: 5ntc, 5nt1a, 106561018, 106571658, nt5c2a, nt5m, 106580683, 106580708, 106585206, nt5c2b, 106588790, 106589086, 106608203, 106608205, 106610886; 5'-deoxynucleotidase: hddc2 (106607768); 5'-nucleotidase: 106565054, nt5e.
Deoxyguanosine <=> Guanine. Deoxyguanosine + Orthophosphate <=> Guanine + 2-Deoxy-D-ribose 1-phosphate (R01969, EC 2.4.2.1). Catalysed by purine-nucleoside phosphorylase: 106561105, 106562242, 106565393, 106569594, pnp6, 106578021, 106583311, pnp4b, 106608992.
Dihydrofolate <=> Folate. Dihydrofolate + NAD+ <=> Folate + NADH + H+ (R02235, EC 1.5.1.3). Catalysed by dihydrofolate reductase: dhfr, zgc:153031.
Folate <=> Tetrahydrofolate. Tetrahydrofolate + 2 NAD+ <=> Folate + 2 NADH + 2 H+ (R00937, EC 1.5.1.3). Catalysed by dihydrofolate reductase: dhfr, zgc:153031.
Tetrahydrofolate <=> 10-Formyltetrahydrofolate. 10-Formyltetrahydrofolate + NADP+ + H2O <=> Tetrahydrofolate + CO2 + NADPH + H+ (R00941, EC 1.5.1.6). Catalysed by formyltetrahydrofolate dehydrogenase: 106576152, 106583638, 106609325.
5,10-Methylenetetrahydrofolate <=> 5-Methyltetrahydrofolate. 5-Methyltetrahydrofolate + NADP+ <=> 5,10-Methylenetetrahydrofolate + NADPH + H+ (R01224, EC 1.5.1.53). Catalysed by methylenetetrahydrofolate reductase (NADPH): mthfr (106572128).
Tetrahydrofolate <=> Folinic acid. Folinic acid + L-Glutamate <=> Tetrahydrofolate + N-Formyl-L-glutamate (R03189, EC 2.1.2.5). Catalysed by glutamate formiminotransferase / formiminotetrahydrofolate cyclodeaminase: ftcd, 106575213.
Folinic acid <=> 5,10-Methenyltetrahydrofolate. ATP + Folinic acid + H+ <=> ADP + Orthophosphate + 5,10-Methenyltetrahydrofolate (R02301, EC 6.3.3.2). Catalysed by 5-formyltetrahydrofolate cyclo-ligase: 106562590, mthfs (106562654).
5,10-Methenyltetrahydrofolate <=> 5-Formiminotetrahydrofolate. 5-Formiminotetrahydrofolate + H+ <=> 5,10-Methenyltetrahydrofolate + Ammonia (R02302, EC 4.3.1.4). Catalysed by glutamate formiminotransferase / formiminotetrahydrofolate cyclodeaminase: ftcd, 106575213.
Tetrahydrofolate <=> 10-Formyltetrahydrofolate. L-Methionyl-tRNA + 10-Formyltetrahydrofolate <=> Tetrahydrofolate + N-Formylmethionyl-tRNA (R03940, EC 2.1.2.9). Catalysed by methionyl-tRNA formyltransferase: 106562631, 106587699.
Tetrahydrofolate <=> 5,10-Methenyltetrahydrofolate. 5'-Phosphoribosylglycinamide + 5,10-Methenyltetrahydrofolate + H2O <=> 5'-Phosphoribosyl-N-formylglycinamide + Tetrahydrofolate (R04326, EC 2.1.2.2). Catalysed by phosphoribosylamine--glycine ligase / phosphoribosylglycinamide formyltransferase / phosphoribosylformylglycinamidine cyclo-ligase: gart.
Folate <=> Tetrahydrofolate. Tetrahydrofolate + 2 NADP+ <=> Folate + 2 NADPH + 2 H+ (R00940, EC 1.5.1.3). Catalysed by dihydrofolate reductase: dhfr, zgc:153031.
Dihydrofolate <=> Folate. Dihydrofolate + NADP+ <=> Folate + NADPH + H+ (R02236, EC 1.5.1.3). Catalysed by dihydrofolate reductase: dhfr, zgc:153031.
L-Methionine <=> 4-Methylthio-2-oxobutanoic acid. L-Methionine + H2O + Oxygen <=> 4-Methylthio-2-oxobutanoic acid + Ammonia + Hydrogen peroxide (R00648, EC 1.4.3.2). Catalysed by L-amino-acid oxidase: 106561133, 106580948, il4i1.
Methanethiol <=> Hydrogen sulfide. Methanethiol + Oxygen + H2O <=> Hydrogen sulfide + Formaldehyde + Hydrogen peroxide (R01851, EC 1.8.3.4). Catalysed by methanethiol oxidase: sbp1 (100195144), 106574568.
Thiosulfate <=> Sulfite. Thiosulfate + Cyanide ion <=> Sulfite + Thiocyanate (R01931, EC 2.8.1.1). Catalysed by thiosulfate/3-mercaptopyruvate sulfurtransferase: 106564391, 106590923, 106600884, 106600885.
ADP <=> AMP. ADP + H2O <=> AMP + Orthophosphate (R00122, EC 3.6.1.5). Catalysed by apyrase: 106565347, entpd1, 106579923, 106583547, 106592522, 106605417.
AMP <=> Adenosine. ATP + Adenosine <=> ADP + AMP (R00185, EC 2.7.1.20). Catalysed by adenosine kinase: adka (100196663), adkb (100306762).
Adenosine <=> Adenine. Adenosine + Orthophosphate <=> Adenine + alpha-D-Ribose 1-phosphate (R01561, EC 2.4.2.1). Catalysed by purine-nucleoside phosphorylase: 106561105, 106562242, 106565393, 106569594, pnp6, 106578021, 106583311, pnp4b, 106608992; purine-nucleoside/S-methyl-5'-thioadenosine phosphorylase / adenosine deaminase: lacc1.
AMP <=> Adenine. AMP + Diphosphate <=> Adenine + 5-Phospho-alpha-D-ribose 1-diphosphate (R00190, EC 2.4.2.7). Catalysed by adenine phosphoribosyltransferase: aprt (106562063).
P1,P4-Bis(5'-adenosyl)tetraphosphate <=> ATP. P1,P4-Bis(5'-adenosyl)tetraphosphate + H2O <=> ATP + AMP (R00184, EC 3.6.1.17). Catalysed by bis(5'-nucleosidyl)-tetraphosphatase: nudt2 (106583421).
ATP <=> AMP. ATP + H2O <=> AMP + Diphosphate (R00087, EC 3.6.1.9). Catalysed by ectonucleotide pyrophosphatase/phosphodiesterase family member 1/3: enpp3, enpp1, 106588363.
ATP <=> 3',5'-Cyclic AMP. ATP <=> 3',5'-Cyclic AMP + Diphosphate (R00089, EC 4.6.1.1). Catalysed by adenylate cyclase 1: 106560395, 106569164, 106584068, 106599721; adenylate cyclase 2: 106570343, adcy2b; adenylate cyclase 3: 106584132, 106605024, 106607897; adenylate cyclase 4: 106608969; adenylate cyclase 5: adcy5, 106586396; adenylate cyclase 6: 106566714, 106567013, adcy6a, 106572701; adenylate cyclase 7: 106562384, 106587576; adenylate cyclase 8: adcy8, si:ch211-132f19.7; adenylate cyclase 9: 106564461, 106564466, 106590289, 106590466, 106601887, 106601890, adcy9; adenylate cyclase 10: adcy10.
3',5'-Cyclic AMP <=> AMP. 3',5'-Cyclic AMP + H2O <=> AMP (R00191, EC 3.1.4.17, 3.1.4.53). Catalysed by cAMP-specific phosphodiesterase 4: pde4ba (106560463), 106562999, 106564111, 106568722, 106568947, pde4d (106571288), 106573897, 106580051, 106584037, 106585366, 106585720, 106593520, 106598452, 106599012, 106601049, 106601141, pde4a (106607220); cGMP-inhibited 3',5'-cyclic phosphodiesterase B: 106562335, pde3b; dual 3',5'-cyclic-AMP and -GMP phosphodiesterase 11: 106573285, pde11a, 106591748, 106595745, 106598426; calcium/calmodulin-dependent 3',5'-cyclic nucleotide phosphodiesterase: 106566161, pde1ca, 106582264, 106583711, 106586468, 106596054; cGMP-dependent 3',5'-cyclic phosphodiesterase: pde2a, 106581426, 106603240, 106613237; high affinity cAMP-specific 3',5'-cyclic phosphodiesterase 7: pde7a (106569043), 106579529, 106590394, 106599445; high affinity cAMP-specific and IBMX-insensitive 3',5'-cyclic phosphodiesterase 8: 106563036, 106568179, 106592114; cAMP and cAMP-inhibited cGMP 3',5'-cyclic phosphodiesterase 10: pde10a, 106589947; cGMP-inhibited 3',5'-cyclic phosphodiesterase A: 106561697, pde3a, 106609188.
dATP <=> dADP. dATP + Pyruvate <=> dADP + Phosphoenolpyruvate (R01138, EC 2.7.1.40). Catalysed by pyruvate kinase: kpyk, pk, KPYK, 106594812.
dADP <=> dAMP. ATP + dAMP <=> ADP + dADP (R01547, EC 2.7.4.3). Catalysed by adenylate kinase: kad, ak1, ak4, KAD2, ak7a, 106584033, ak8, ak5, ak7b; adenylate kinase: ak6; adenylate/nucleoside-diphosphate kinase: ak9.
dAMP <=> Deoxyadenosine. dAMP + H2O <=> Deoxyadenosine + Orthophosphate (R02088, EC 3.1.3.5, 3.1.3.89). Catalysed by 5'-nucleotidase: 5ntc, 5nt1a, 106561018, 106571658, nt5c2a, nt5m, 106580683, 106580708, 106585206, nt5c2b, 106588790, 106589086, 106608203, 106608205, 106610886; 5'-deoxynucleotidase: hddc2; 5'-nucleotidase: 106565054, nt5e.
Deoxyadenosine <=> Deoxyinosine. Deoxyadenosine + H2O <=> Deoxyinosine + Ammonia (R02556, EC 3.5.4.4). Catalysed by adenosine deaminase: ADA, ada; adenosine deaminase CECR1: ada2, ada2b.
Deoxyadenosine <=> Adenine. Deoxyadenosine + Orthophosphate <=> Adenine + 2-Deoxy-D-ribose 1-phosphate (R02557, EC 2.4.2.1). Catalysed by purine-nucleoside phosphorylase: 106561105, 106562242, 106565393, 106569594, pnp6, 106578021, 106583311, pnp4b, 106608992.
dAMP <=> Deoxyadenosine. ATP + Deoxyadenosine <=> ADP + dAMP (R02089, EC 2.7.1.76). Catalysed by deoxycitidine/deoxyadenosine/deoxyguanosine kinase: dck, zgc:110540.
Sulfite <=> Sulfate. Sulfite + Oxygen + H2O <=> Sulfate + Hydrogen peroxide (R00533, EC 1.8.3.1). Catalysed by sulfite oxidase: suox (106583282).
Hydrogen sulfide <=> S-Sulfanylglutathione. Hydrogen sulfide + Glutathione + Quinone <=> S-Sulfanylglutathione + Hydroquinone (R11929, EC 1.8.5.8). Catalysed by eukaryotic sulfide quinone oxidoreductase: sqor (106561757), 106584721.
S-Sulfanylglutathione <=> Sulfite. S-Sulfanylglutathione + Oxygen + H2O <=> Glutathione + Sulfite (R08678, EC 1.13.11.18). Catalysed by sulfur dioxygenase: ETHE1 (106582613), 106605166.
